AGORA2 Yersinia enterocolitica subsp enterocolitica WA 314: Cholesterol metabolism
Organism: Yersinia enterocolitica subsp enterocolitica WA 314
5 reactions and 7 genes.

- Dimethylallyl diphosphate + Isopentenyl diphosphate -> Geranyl diphosphate + Diphosphate in the cytosol. Dimethylallyltranstransferase (EC 2.5.1.1), encoded by (WP_005167598.1 or YWA314_RS18225) and unknown gene and (YWA314_RS02385 or WP_005175409.1) and unknown gene. Rhea 22411; KEGG R01658; MetaNetX MNXR97512.
- Geranyl diphosphate + Isopentenyl diphosphate -> Farnesyl diphosphate + Diphosphate in the cytosol. Geranyltranstransferase (EC 2.5.1.10), encoded by unknown genes and (WP_005175409.1 or YWA314_RS02385) and (WP_005167598.1 or YWA314_RS18225)) or (WP_005167598.1 or YWA314_RS18225). Rhea 19364; KEGG R02003; MetaNetX MNXR99634.
- Farnesyl diphosphate + Isopentenyl diphosphate -> 2-trans,6-trans,10-trans-geranylgeranyl diphosphate(3-) + Diphosphate in the cytosol. Farnesyltranstransferase (EC 2.5.1.29), encoded by YWA314_RS02385 or WP_005175409.1. MetaNetX MNXR55435.
- Farnesyl diphosphate + Isopentenyl diphosphate -> Diphosphate + trans,trans,cis-Geranylgeranyl diphosphate in the cytosol. Farnesyltranstransferase (Trans, Trans, Cis-Geranylgeranyl Diphosphate-Generating) (EC 2.5.1.-), encoded by YWA314_RS07540. MetaNetX MNXR99666.
- proton + Nicotinamide adenine dinucleotide - reduced + O2 + squalene -> (S)-2,3-epoxysqualene + Water + Nicotinamide adenine dinucleotide in the cytosol. Squalene epoxidase (nad[c]), encoded by WP_005167260.1 or WP_005169447.1. MetaNetX MNXR4898.